One subsystem of AGORA2 Escherichia coli DEC10B, a genome-scale metabolic model of Escherichia coli DEC10B, version 2.01: 3 reactions and 1 gene.

1. 3-fluorocyclohexadiene-cis,cis-1,2-diol-1-carboxylate:NAD+oxidoreductase (decarboxylating)
   3-Fluorocyclohexadiene-cis,cis-1,2-diol-1-carboxylate + NAD+ → 3-Fluorocatechol + CO2 + NADH  (cytosol)
   Genes: WP_000347630.1

2. 4-fluorocyclohexadiene-cis,cis-1,2-diol-1-carboxylate:NAD+oxidoreductase (decarboxylating)
   4-Fluorocyclohexadiene-cis,cis-1,2-diol-1-carboxylate + NAD+ ⇌ 4-Fluorocatechol + CO2 + NADH  (cytosol)
   Genes: WP_000347630.1

3. 5-Fluorocyclohexadiene-cis,cis-1,2-diol-1-carboxylate:NAD+oxidoreductase (decarboxylating)
   5-Fluorocyclohexadiene-cis,cis-1,2-diol-1-carboxylate + NAD+ ⇌ 4-Fluorocatechol + CO2 + NADH  (cytosol)
   Genes: WP_000347630.1

Subsystem: Fluorobenzoate degradation